One subsystem of KBase model GCF_001027545.1, a genome-scale metabolic model of Endomicrobium proavitum: 6 reactions and 6 genes.
The model file names no subsystems; reactions are grouped by the subsystem or pathway that their identifiers have in BiGG, VMH, KEGG or MetaCyc, so a group may be only a fragment of its pathway.

1. 2-Deoxy-D-ribose 1-phosphate 1,5-phosphomutase, EC 5.4.2.7
   deoxyribose-1-phosphate <-> deoxyribose-5-phosphate  (cytosol)
   Genes: Epro_RS01320

2. Sedoheptulose-7-phosphate:D-glyceraldehyde-3-phosphate glycolaldehyde transferase, EC 2.2.1.1
   Glyceraldehyde3-phosphate + Sedoheptulose7-phosphate <-> ribose-5-phosphate + D-Xylulose5-phosphate  (cytosol)
   Genes: Epro_RS01315 or Epro_RS01310

3. D-ribose-5-phosphate aldose-ketose-isomerase, EC 5.3.1.6
   ribose-5-phosphate <-> D-Ribulose5-phosphate  (cytosol)
   Genes: Epro_RS01285

4. D-Ribulose-5-phosphate 3-epimerase, EC 5.1.3.1
   D-Ribulose5-phosphate <-> D-Xylulose5-phosphate  (cytosol)
   Genes: Epro_RS06015

5. ATP:D-ribose-5-phosphate diphosphotransferase, EC 2.7.6.1
   ATP + ribose-5-phosphate <-> AMP + H+ + PRPP  (cytosol)
   Genes: Epro_RS06220

6. D-Ribose 1,5-phosphomutase, EC 5.4.2.2, 5.4.2.7
   Ribose 1-phosphate <-> ribose-5-phosphate  (cytosol)
   Genes: Epro_RS01320

Genes: Epro_RS01285, Epro_RS06015, Epro_RS01320, Epro_RS06220, Epro_RS01315, Epro_RS01310

Subsystem: Pentose phosphate pathway